Amino sugar and nucleotide sugar metabolism in [Roseburia] sp. CAG:309 (metagenomic species pangenome msp_1490)
Subsystem of Gut microbiome atlas model msp_1490, a genome-scale metabolic model of [Roseburia] sp. CAG:309 (metagenomic species pangenome msp_1490). It holds 16 reactions.
The model file names no subsystems; reactions are grouped by the subsystem or pathway that their identifiers have in BiGG, VMH, KEGG or MetaCyc, so a group may be only a fragment of its pathway.

reaction | equation | compartment | EC | gene rule | PMID
rxn00016: Hexosaminidase | H2O + Chitobiose -> 2 N-Acetyl-D-glucosamine | cytosol | 3.2.1.52 | - | -
rxn01485: D-Glucosamine 1-phosphate 1,6-phosphomutase | D-Glucosamine1-phosphate <-> D-Glucosamine phosphate | cytosol | 5.4.2.10, 5.4.2.2 | - | -
rxn01506: N-Acetyl-D-glucosamine 6-phosphate 2-epimerase | N-Acetyl-D-glucosamine 6-phosphate <-> N-Acetylmannosamine 6-phosphate | cytosol | 5.1.3.9 | - | -
rxn03064: N-Acetylneuraminate 9-phosphate pyruvate-lyase | H2O + Phosphoenolpyruvate + N-Acetylmannosamine 6-phosphate -> Phosphate + H+ + N-Acetylneuraminate 9-phosphate | cytosol | 2.5.1.56, 2.5.1.57 | - | -
rxn01750: CDPglucose 4,6-hydro-lyase | CDP-glucose -> H2O + CDP-4-dehydro-6-deoxy-D-glucose | cytosol | 4.2.1.45 | - | -
rxn02432: CDP-4-dehydro-3,6-dideoxy-D-glucose:NAD+ 3-oxydoreductase | NADH + H+ + CDP-4-dehydro-6-deoxy-D-glucose -> H2O + NAD + CDP-4-dehydro-3,6-dideoxy-D-glucose | cytosol | 1.17.1.1 | - | -
rxn02433: CDP-4-dehydro-3,6-dideoxy-D-glucose:NADP+ 3-oxydoreductase | NADPH + H+ + CDP-4-dehydro-6-deoxy-D-glucose -> H2O + NADP + CDP-4-dehydro-3,6-dideoxy-D-glucose | cytosol | 1.17.1.1 | - | -
rxn03638: Acetyl-CoA:D-glucosamine-1-phosphate N-acetyltransferase | Acetyl-CoA + D-Glucosamine1-phosphate -> CoA + H+ + N-Acetyl-D-glucosamine1-phosphate | cytosol | 2.3.1.157, 2.3.1.4 | - | -
rxn00293: UTP:N-acetyl-alpha-D-glucosamine-1-phosphate uridylyltransferase | UTP + N-Acetyl-D-glucosamine1-phosphate <-> PPi + UDP-N-acetylglucosamine | cytosol | 2.7.7.23 | - | -
rxn00297: UDP-N-acetyl-D-glucosamine 2-epimerase | UDP-N-acetylglucosamine <-> UDP-N-acetyl-D-mannosamine | cytosol | 5.1.3.14 | - | -
rxn01953 | H2O + UDP-N-acetyl-D-mannosamine -> UDP + N-Acetyl-D-mannosamine | cytosol | 3.1.4.-, 5.1.3.14 | - | -
rxn01316: N-Acetylneuraminate pyruvate-lyase (pyruvate-phosphorylating) | H2O + Phosphoenolpyruvate + N-Acetyl-D-mannosamine -> Phosphate + H+ + Neu5Ac | cytosol | 2.5.1.56, 4.1.3.19 | - | -
rxn00461: Phosphoenolpyruvate:UDP-N-acetyl-D-glucosamine | UDP-N-acetylglucosamine + Phosphoenolpyruvate <-> Phosphate + H+ + UDP-N-acetylglucosamine enolpyruvate | cytosol | 2.5.1.7 | - | -
rxn02284: UDP-N-acetylmuramate:NADP+ oxidoreductase | NADH + H+ + UDP-N-acetylglucosamine enolpyruvate -> NAD + UDP-MurNAc | cytosol | 1.1.1.158 | - | -
rxn02285: UDP-N-acetylmuramate:NADP+ oxidoreductase | NADPH + H+ + UDP-N-acetylglucosamine enolpyruvate -> NADP + UDP-MurNAc | cytosol | 1.1.1.158 | - | -
rxn07474 | 2-Oxoglutarate + UDP-L-Ara4N -> L-Glutamate + UDP-L-Ara4O | cytosol | 2.6.1.- | - | -